One subsystem of AGORA 1.03 Lactobacillus pentosus KCA1, a genome-scale metabolic model of Lactobacillus pentosus KCA1: 6 reactions and 7 genes.

- 2 H+ + Hydroxymethylglutaryl-CoA + 2 NADH -> CoA + (R)-mevalonate + 2 NAD+ in the cytosol. Hydroxymethylglutaryl CoA reductase (ir), encoded by g.24585.CDS.2455.
- ATP + (R)-mevalonate -> (R)-5-phosphonatomevalonate(3-) + ADP + H+ in the cytosol. Mevalonate Kinase (ATP) Cytosol, encoded by g.24585.CDS.1348 or g.24585.CDS.1649.
- (R)-5-phosphonatomevalonate(3-) + ATP -> (R)-5-Diphosphomevalonate + ADP in the cytosol. Phosphomevalonate Kinase, Cytosol, encoded by g.24585.CDS.1405.
- (R)-5-Diphosphomevalonate + ATP -> ADP + CO2 + Isopentenyl diphosphate + phosphate in the cytosol. Diphosphomevalonate Decarboxylase, Cytosol, encoded by g.24585.CDS.1229.
- Isopentenyl diphosphate <-> Dimethylallyl diphosphate in the cytosol. Isopentenyl-Diphosphate D-Isomerase (EC 5.3.3.2), encoded by g.24585.CDS.1285.
- CoA + H+ + Hydroxymethylglutaryl-CoA <-> Acetoacetyl-CoA + Acetyl-CoA + H2O in the cytosol. Hydroxymethylglutaryl CoA synthase (EC 2.3.3.10), encoded by g.24585.CDS.1244.

Genes: g.24585.CDS.1229, g.24585.CDS.2455, g.24585.CDS.1244, g.24585.CDS.1285, g.24585.CDS.1348, g.24585.CDS.1649, g.24585.CDS.1405

Subsystem: Squalene and cholesterol synthesis